Cardiolipin Biosynthesis CL(12:0/17:0/21:0/i-24:0) (SMP0190964)

Organism: Homo sapiens
Category: Metabolite Pathway / Metabolic

Summary
Cardiolipin (CL) is an important component of the inner mitochondrial membrane where it constitutes about 20% of the total lipid composition. It is essential for the optimal function of numerous enzymes that are involved in mitochondrial energy metabolism (Wikipedia). Cardiolipin biosynthesis occurs mainly in the mitochondria, but there also exists an alternative synthesis route for CDP-diacylglycerol that takes place in the endoplasmic reticulum. This second route may supplement this pathway. All membrane-localized enzymes are coloured dark green in the image. First, dihydroxyacetone phosphate (or glycerone phosphate) from glycolysis is used by the cytosolic enzyme glycerol-3-phosphate dehydrogenase [NAD(+)] to synthesize sn-glycerol 3-phosphate. Second, the mitochondrial outer membrane enzyme glycerol-3-phosphate acyltransferase esterifies an acyl-group to the sn-1 position of sn-glycerol 3-phosphate to form 1-acyl-sn-glycerol 3-phosphate (lysophosphatidic acid or LPA). Third, the enzyme 1-acyl-sn-glycerol-3-phosphate acyltransferase converts LPA into phosphatidic acid (PA or 1,2-diacyl-sn-glycerol 3-phosphate) by esterifying an acyl-group to the sn-2 position of the glycerol backbone. PA is then transferred to the inner mitochondrial membrane to continue cardiolipin synthesis. Fourth, magnesium-dependent phosphatidate cytidylyltransferase catalyzes the conversion of PA into CDP-diacylglycerol. Fifth, CDP-diacylglycerol--glycerol-3-phosphate 3-phosphatidyltransferase synthesizes phosphatidylglycerophosphate (PGP). Sixth, phosphatidylglycerophosphatase and protein-tyrosine phosphatase dephosphorylates PGP to form phosphatidylglycerol (PG). Last, cardiolipin synthase catalyzes the synthesis of cardiolipin by transferring a phosphatidyl group from a second CDP-diacylglycerol to PG. It requires a divalent metal cation cofactor.

Metabolites
Coenzyme A; Cytidine monophosphate; Cytidine triphosphate; Dihydroxyacetone phosphate; Glycerol 3-phosphate; Heptadecanoyl-CoA; Hydrogen Ion; Lauroyl-CoA; LysoPA(12:0/0:0); NAD; NADH; PG(16:0/16:0); Phosphate; Pyrophosphate; Water

References
PMID 16678169, PMID 21173190, PMID 22409430, PMID 18238778, PMID 16460752, PMID 24549054, PMID 7772607, PMID 14702039, PMID 17974005